Glycolysis/gluconeogenesis in Corynebacterium ammoniagenes DSM 20306
Subsystem of AGORA 1.03 Corynebacterium ammoniagenes DSM 20306, a genome-scale metabolic model of Corynebacterium ammoniagenes DSM 20306. It holds 28 reactions and 34 genes.

reaction | equation | compartment | EC | gene rule | PMID
alcohol dehydrogenase (ethanol) | ethanol + NAD+ ⇌ acetaldehyde + H+ + NADH | cytosol | 1.1.1.1, 1.1.1.71 | (g.2775.peg.1613 or g.2775.peg.119) or (g.2775.peg.1613 or g.2775.peg.119) | -
Aldehyde Dehydrogenase (Acetaldehyde, NAD) | acetaldehyde + H2O + NAD+ → acetate + 2 H+ + NADH | cytosol | 1.2.1.3, 1.2.1.5 | g.2775.peg.708 or g.2775.peg.2281 | -
Acetyl Coenzyme A Synthetase | acetate + ATP + CoA → Acetyl-CoA + AMP + Diphosphate | cytosol | 6.2.1.1 | g.2775.peg.1830 | -
Thiamin diphosphate carboxylase | acetaldehyde + Thiamine diphosphate ⇌ Hydroxy ethyl Thiamin diphosphate | cytosol | - | g.2775.peg.643 or g.2775.peg.643 | -
Enolase | D-Glycerate 2-phosphate ⇌ H2O + Phosphoenolpyruvate | cytosol | 4.2.1.11 | 649754.3.peg.663 | -
Pyruvate Kinase | ADP + H+ + Phosphoenolpyruvate → ATP + pyruvate | cytosol | 2.7.1.40 | g.2775.peg.2298 | -
L-Lactate Dehydrogenase | (S)-lactate + NAD+ ⇌ H+ + NADH + pyruvate | cytosol | 1.1.1.27 | (g.2775.peg.836 or g.2775.peg.2101) or (g.2775.peg.2101 or g.2775.peg.836) | -
fructose-1-phosphate kinase | ATP + D-Fructose 1-phosphate → ADP + D-Fructose 1,6-bisphosphate + H+ | cytosol | 2.7.1.56 | 649754.3.peg.226 | -
Fructose-Bisphosphate Aldolase | D-Fructose 1,6-bisphosphate ⇌ Dihydroxyacetone phosphate + Glyceraldehyde 3-phosphate | cytosol | 4.1.2.13 | 649754.3.peg.1444 or 649754.3.peg.1768 | -
Triose-Phosphate Isomerase | Dihydroxyacetone phosphate ⇌ Glyceraldehyde 3-phosphate | cytosol | 5.3.1.1 | 649754.3.peg.434 | -
Glyceraldehyde-3-Phosphate Dehydrogenase | Glyceraldehyde 3-phosphate + NAD+ + phosphate ⇌ 3-Phospho-D-glyceroyl phosphate + H+ + NADH | cytosol | 1.2.1.12, 1.2.1.59 | 649754.3.peg.436 | -
Acylphosphatase | 3-Phospho-D-glyceroyl phosphate + H2O → 3-Phospho-D-glycerate + H+ + phosphate | cytosol | 3.6.1.7 | g.2775.peg.462 | -
Phosphoglycerate Kinase | 3-Phospho-D-glycerate + ATP ⇌ 3-Phospho-D-glyceroyl phosphate + ADP | cytosol | 2.7.2.3 | 649754.3.peg.435 | -
Diphosphoglyceromutase | 3-Phospho-D-glyceroyl phosphate ⇌ 2,3-bisphosphonato-D-glycerate(5-) + H+ | cytosol | 5.4.2.4 | g.2775.peg.238 | -
D-Glyceraldehyde-3-phosphate:NADP+ oxidoreductase(phosphorylating) | Glyceraldehyde 3-phosphate + NADP+ + phosphate ⇌ 3-Phospho-D-glyceroyl phosphate + H+ + NADPH | cytosol | - | 649754.3.peg.681 | -
Phosphoglycerate Mutase | D-Glycerate 2-phosphate ⇌ 3-Phospho-D-glycerate | cytosol | 5.4.2.1, 5.4.2.11, 5.4.2.12 | 649754.3.peg.897 | -
Fructose-Bisphosphatase | D-Fructose 1,6-bisphosphate + H2O → D-Fructose 6-phosphate + phosphate | cytosol | 3.1.3.11 | 649754.3.peg.639 | -
beta-D-Glucose 6-phosphate ketol-isomerase | beta-D-glucose 6-phosphate ⇌ D-Fructose 6-phosphate | cytosol | 5.3.1.9 | g.2775.peg.2168 | -
Phosphofructokinase | ATP + D-Fructose 6-phosphate → ADP + D-Fructose 1,6-bisphosphate + H+ | cytosol | 2.7.1.11 | 649754.3.peg.1926 | -
Glucose-6-Phosphate Isomerase | D-Glucose 6-phosphate ⇌ D-Fructose 6-phosphate | cytosol | 5.3.1.9 | 649754.3.peg.756 | -
glucose-1-phosphate adenylyltransferase | ATP + D-Glucose 1-phosphate + H+ → ADP alpha-D-glucoside(2-) + Diphosphate | cytosol | 2.7.7.27 | unknown gene and g.2775.peg.279 | -
Polyphosphate glucokinase (EC 2.7.1.63) | D-glucose + triphosphate(5-) → D-Glucose 6-phosphate + H+ + Diphosphate | cytosol | - | 649754.3.peg.253 | -
alpha-D-Glucose 6-phosphate ketol-isomerase | D-Glucose 6-phosphate ⇌ beta-D-glucose 6-phosphate | cytosol | 5.1.3.15, 5.3.1.9 | g.2775.peg.2168 | -
Phosphoglucomutase | D-Glucose 1-phosphate ⇌ D-Glucose 6-phosphate | cytosol | 5.4.2.2, 5.4.2.5, 5.4.2.8 | g.2775.peg.811 | -
Hexokinase (D-Glucose:ATP) | ATP + D-glucose → ADP + D-Glucose 6-phosphate + H+ | cytosol | 2.7.1.1, 2.7.1.2 | - | -
pyruvate dehydrogenase (dihydrolipoamide dehydrogenase) | dihydrolipoamide + NAD+ → H+ + lipoamide + NADH | cytosol | - | (g.2775.peg.1639 or g.2775.peg.2132) or g.2775.peg.1202 | -
Phosphoenolpyruvate Carboxykinase (GTP) | GTP + Oxaloacetate → CO2 + GDP + Phosphoenolpyruvate | cytosol | - | 649754.3.peg.1491 | -
Phosphofructokinase | ATP + D-Tagatose 6-phosphate → ADP + H+ + D-Tagatose 1,6-biphosphate | cytosol | 2.7.1.11, 2.7.1.144, 2.7.1.56 | (unknown gene and g.2775.peg.1786) or g.2775.peg.1329 or g.2775.peg.1531 | -

Genes: g.2775.peg.1830, g.2775.peg.462, g.2775.peg.1613, g.2775.peg.119, g.2775.peg.708, g.2775.peg.2281, g.2775.peg.238, 649754.3.peg.663, 649754.3.peg.1444, 649754.3.peg.1768, 649754.3.peg.639, 649754.3.peg.226, g.2775.peg.2168, 649754.3.peg.436, 649754.3.peg.681, g.2775.peg.279, 649754.3.peg.253, g.2775.peg.836, g.2775.peg.2101, g.2775.peg.1639, g.2775.peg.2132, g.2775.peg.1202, 649754.3.peg.1491, 649754.3.peg.1926, g.2775.peg.1786, g.2775.peg.1329, g.2775.peg.1531, 649754.3.peg.756, 649754.3.peg.435, 649754.3.peg.897, g.2775.peg.811, g.2775.peg.2298, g.2775.peg.643, 649754.3.peg.434